One subsystem of Roseibacterium-elongatum (paromita98/RECONSTRUCTION-OF-GENOME-SCALE-METABOLIC-MODEL), a genome-scale metabolic model of Roseicyclus elongatus: 6 reactions and 6 genes.

1. Acetyl-CoA carbon-dioxide ligase, EC 2.1.3.15
   Acetyl-CoA + carboxybiotin -> Malonyl-CoA + BIOT  (cytosol)
   Genes: NZ_CP004372_1_1128571_1127717 and NZ_CP004372_1_1439426_1440379

2. Biotin:CoA ligase (AMP-forming), EC 6.3.4.15
   ATP + BIOT -> PPi + Biotinyl-5-AMP  (cytosol)
   Genes: NZ_CP004372_1_152910_152194

3. Biotinyl-5'-AMP:apo-[carboxylase] ligase (AMP-forming), EC 6.3.4.15
   Biotinyl-5-AMP + Apo-[carboxylase] -> H+ + AMP + Holo-[carboxylase]  (cytosol)
   Genes: NZ_CP004372_1_152910_152194

4. biotin-carboxyl-carrier-protein:carbon-dioxide ligase (ADP-forming), EC 6.3.4.14
   ATP + H2CO3 + Holo-[carboxylase] -> Phosphate + H+ + ADP + Carboxybiotin-carboxyl-carrier protein  (cytosol)
   Genes: NZ_CP004372_1_181978_180032 or NZ_CP004372_1_3246510_3247841 or NZ_CP004372_1_3317902_3321339

5. Acetyl-CoA:carbon-dioxide ligase (ADP-forming), EC 2.1.3.15
   Acetyl-CoA + Carboxybiotin-carboxyl-carrier protein -> Malonyl-CoA + Holo-[carboxylase]  (cytosol)
   Genes: NZ_CP004372_1_1128571_1127717 and NZ_CP004372_1_1439426_1440379

6. Biotin:apo-[acetyl-CoA:carbondioxide ligase (ADP-forming)] ligase (AMP-forming), EC 6.3.4.15
   ATP + BIOT + Apo-[acetyl-CoA carboxylase] -> PPi + H+ + AMP + Holo-[acetyl-CoA carboxylase]  (cytosol)
   Genes: NZ_CP004372_1_152910_152194

Subsystem: biotin-carboxyl carrier protein assembly